Cysteine Metabolism in Homo sapiens
Subsystem of recon2 (ImNotaGit/MTA), a genome-scale metabolic model of Homo sapiens. It holds 3 reactions.

- L-serine → Ammonium + pyruvate in the cytosol. L-serine ammonia-lyase Glycine, serine and threonine metabolism EC:4.3.1.17, no gene assigned. PMID 4433562.
- H2O + L-cysteine ⇌ Ammonium + H+ + pyruvate + hydrosulfide in the cytosol. L-Cysteine L-homocysteine-lyase (deaminating) Cysteine metabolism EC:4.4.1.1, no gene assigned. PMID 10212249, 629532.
- H+ + Sulfite + 3-mercaptopyruvate → pyruvate + hydroxidodioxidosulfidosulfate(1-) in the cytosol. 3-Mercaptopyruvate:cyanide sulfurtransferase Cysteine metabolism EC:2.8.1.2, no gene assigned. PMID 1953758, 851908.